One subsystem of AGORA2 Salmonella enterica subsp enterica serovar Enteritidis str 640631, a genome-scale metabolic model of Salmonella enterica subsp enterica serovar Enteritidis str 640631, version 2.01: 12 reactions and 19 genes.

1. D-Glutamate hydro-lyase (cyclizing)
   D-Glutamate ⇌ 5-Oxo-D-proline + H2O  (cytosol)
   Genes: SEEE0631_RS42685

2. glutamate racemase, EC 5.1.1.3
   D-Glutamate ⇌ L-glutamate  (cytosol)
   Genes: 887066.3.320.peg

3. L-Alanine Transaminase, EC 2.6.1.2
   2-Oxoglutarate + L-alanine ⇌ L-glutamate + Pyruvate  (cytosol)
   Genes: 887066.3.1861.peg

4. ATP:L-glutamate 1-phosphotransferase
   ATP + L-glutamate + H+ ⇌ ADP + L-Glutamyl 1-phosphate  (cytosol)
   Genes: SEEE0631_RS44540 or WP_000111274.1

5. Glutamine Synthetase, EC 6.3.1.2
   ATP + L-glutamate + Ammonium → ADP + L-glutamine + H+ + phosphate  (cytosol)
   Genes: 887066.3.460_18.peg

6. glutaminase, EC 1.4.1.13, 1.4.7.1, 3.5.1.2, 3.5.1.38, 4.3.3.6, 6.3.4.2, 6.3.5.2, 6.3.5.4, 6.3.5.5
   L-glutamine + H2O → L-glutamate + Ammonium  (cytosol)
   Genes: 887066.3.2832.peg

7. Glutamate Decarboxylase, EC 4.1.1.15
   L-glutamate + H+ → 4-Aminobutanoate + CO2  (cytosol)
   Genes: WP_000978691.1 or WP_001278580.1

8. 4-aminobutyrate transaminase, EC 2.6.1.19
   4-Aminobutanoate + 2-Oxoglutarate → L-glutamate + Succinic semialdehyde  (cytosol)
   Genes: SEEE0631_RS43140

9. L-Glutamate:NADP+ oxidoreductase (transaminating), EC 1.4.1.13
   2 L-glutamate + NADP+ ⇌ 2-Oxoglutarate + L-glutamine + H+ + NADPH  (cytosol)
   Genes: (SEEE0631_RS45815 or SEEE0631_RS42740 or SEEE0631_RS42430) and SEEE0631_RS45810

10. glutamate synthase (NADH2), EC 1.4.1.13
   2-Oxoglutarate + L-glutamine + H+ + NADH → 2 L-glutamate + NAD+  (cytosol)
   Genes: 887066.3.3967_2.peg or 887066.3.4685_1.peg or 887066.3.4686_2.peg

11. 1-pyrroline-5-carboxylate dehydrogenase, EC 1.5.1.12
   1-Pyrroline-5-carboxylate + 2 H2O + NAD+ → L-glutamate + H+ + NADH  (cytosol)
   Genes: SEEE0631_RS46360 or SEEE0631_RS34405

12. 1-pyrroline-5-carboxylate dehydrogenase, EC 1.5.1.12
   L-Glutamate 5-semialdehyde + H2O + NAD+ → L-glutamate + 2 H+ + NADH  (cytosol)
   Genes: SEEE0631_RS34405 or SEEE0631_RS46360

Genes: SEEE0631_RS43140, 887066.3.1861.peg, SEEE0631_RS44540, WP_000111274.1, 887066.3.460_18.peg, WP_000978691.1, WP_001278580.1, SEEE0631_RS42685, 887066.3.2832.peg, SEEE0631_RS45815, SEEE0631_RS42740, SEEE0631_RS42430, SEEE0631_RS45810, 887066.3.320.peg, 887066.3.3967_2.peg, 887066.3.4685_1.peg, 887066.3.4686_2.peg, SEEE0631_RS46360, SEEE0631_RS34405

Subsystem: Glutamate metabolism